iexGF_MM_BT (opencobra/cobratoolbox): Riboflavin Metabolism
Organism: Bacteroides thetaiotaomicron VPI-5482
3 reactions and 6 genes.

1. acid phosphatase (FMN)
   MMh2o + MMfmn → MMpi + MMribflv  (cytosol)
   Genes: 11431.1 or 11431.2 or 11431.3

2. FAD diphosphatase
   MMh2o + MMfad → 2 MMh + MMamp + MMfmn  (cytosol)
   Genes: 18605.1

3. FMN adenylyltransferase
   MMatp + MMh + MMfmn → MMppi + MMfad  (cytosol)
   Genes: 319945.1 or 319945.2

Genes: 11431.1, 11431.2, 11431.3, 18605.1, 319945.1, 319945.2